AGORA2 Streptococcus mutans TCI 242: Reactions with no subsystem
Organism: Streptococcus mutans TCI 242
12 reactions and 14 genes.

- ADP [cytosol] + 4 H+ [extracellular space] + phosphate [cytosol] → ATP [cytosol] + H2O [cytosol] + 3 H+ [cytosol]. ATP synthase (four protons for one ATP) (EC 3.6.3.14), encoded by (I6L88_RS02085 [WP_002262939.1] or KAM_RS0106875) and KAM_RS0106895 and unknown gene and KAM_RS0106890 and unknown gene and KAM_RS0106880 and unknown genes and KAM_RS0106885. MetaNetX MNXR81785.
- 2 H+ [cytosol] + 0.5 O2 [cytosol] + Ubiquinol-8 [cytosol] → H2O [cytosol] + 2 H+ [extracellular space] + Ubiquinone-8 [cytosol]. cytochrome oxidase bd (ubiquinol-8: 2 protons) (EC 1.10.3.14), encoded by unknown genes and KAM_RS0105215 and unknown gene and KAM_RS0105220 and unknown gene. MetaNetX MNXR55178.
- 2 Fe2+ + H+ + NAD+ ⇌ 2 Fe3+ + NADH in the cytosol. Fe2 NAD oxidoreductase, encoded by KAM_RS0102395. MetaNetX MNXR7459.
- 0.0079397 10-Formyltetrahydrofolate + 0.0079397 2-Demethylmenaquinone 8 + 0.0079397 5-Methyltetrahydrofolate + 0.0079397 acyl carrier protein + 0.0018061 Peptidoglycan polymer (n subunits) + 0.0079397 Adenosylcobalamin + 0.0018061 Anteisoheptadecanoyllipoteichoic acid (n=24), linked, unsubstituted + 0.0018061 Anteisoheptadecanoyllipoteichoic acid (n=24), linked, N-acetyl-D-glucosamine + 0.0018061 Anteisoheptadecanoyllipoteichoic acid (n=24), linked, D-alanine substituted + 0.0018061 Anteisoheptadecanoyllipoteichoic acid (n=24), linked, glucose substituted + 0.26756 L-alanine + 0.0079397 S-Adenosyl-L-methionine + 0.1934 L-arginine + 0.14833 L-asparagine + 0.14833 L-aspartate + 41.2914 ATP + 0.0079397 calcium(2+) + 0.0079397 Chloride + 0.0085871 cardiolipin (tetraoctadecanoyl, n-C18:0) + 0.0085871 cardiolipin (14-methyl-hexadecanoyl, anteiso-C17) + 0.0085871 cardiolipin (15-methyl-hexadecanoyl, iso-C17) + 0.0079397 CoA + 0.0079397 Co2+ + 0.026124 CTP + 0.0079397 Cu2+ + 0.056954 L-cysteine + 0.016986 dATP + 0.0098908 dCTP + 0.0098908 dGTP + DNA replication + 0.016986 dTTP + 0.0079397 FAD + 0.0079397 Fe2+ + 0.0079397 Fe3+ + 0.261 L-glutamine + 0.261 L-glutamate + 0.40933 Glycine + 0.0018061 glycerol teichoic acid (n=45), linked, unsubstituted + 0.0018061 glycerol teichoic acid (n=45), linked, D-ala substituted + 0.0018061 glycerol teichoic acid (n=45), linked, glucose substituted + 0.0079397 Reduced glutathione + 0.042403 GTP + 41.257 H+ + 0.081948 L-histidine + 0.0018061 Isoheptadecanoyllipoteichoic acid (n=24), linked, unsubstituted + 0.0018061 Isoheptadecanoyllipoteichoic acid (n=24), linked, N-acetyl-D-glucosamine + 0.0018061 Isoheptadecanoyllipoteichoic acid (n=24), linked, D-alanine substituted + 0.0018061 Isoheptadecanoyllipoteichoic acid (n=24), linked, glucose substituted + 0.27043 L-isoleucine + 0.0079397 potassium + 0.34746 L-leucine + 0.3237 L-lysine + 0.1135 L-methionine + 0.0079397 magnesium + 0.0079397 Mn2+ + 0.0079397 Menaquinone 8 + 0.0079397 NAD+ + 0.0079397 NADP+ + 0.0085871 phosphatidylethanolamine (dioctadecanoyl, n-C18:0) + 0.0085871 Phosphatidylethanolamine (14-methyl-hexadecanoyl, anteiso-C17) + 0.0085871 Phosphatidylethanolamine (15-methyl-hexadecanoyl, iso-C17) + 0.0085871 Phosphatidylglycerol (dioctadecanoyl, n-C18:0) + 0.0085871 Phosphatidylglycerol (14-methyl-hexadecanoyl, anteiso-C17) + 0.0085871 Phosphatidylglycerol (15-methyl-hexadecanoyl, iso-C17) + 0.17619 L-phenylalanine + 0.0079397 Protoheme + 0.16103 L-proline + Protein biosynthesis + 0.0079397 Putrescine + 0.0079397 Pyridoxal 5-phosphate + 0.0079397 Ubiquinone-8 + 0.0079397 Riboflavin + RNA transcription + 0.21675 L-serine + 0.0079397 Siroheme + 0.0079397 sulfate + 0.0079397 Spermidine + 0.0018061 Stearoyllipoteichoic acid (n=24), linked, unsubstituted + 0.0018061 Stearoyllipoteichoic acid (n=24), linked, N-acetyl-D-glucosamine + 0.0018061 Stearoyllipoteichoic acid (n=24), linked, D-alanine substituted + 0.0018061 Stearoyllipoteichoic acid (n=24), linked, glucose substituted + 0.0018061 minor teichoic acid (acetylgalactosamine glucose phosphate, n=30) + 0.0079397 5,6,7,8-Tetrahydrofolate + 0.0079397 Thiamine diphosphate + 0.18684 L-threonine + 0.054496 L-tryptophan + 0.11104 L-tyrosine + 0.0018061 Undecaprenyl diphosphate + 0.028225 UTP + 0.30772 L-valine + 0.0079397 Zinc → 0.0072242 Peptidoglycan polymer (n-1 subunits) + 41.257 ADP + 0.0079397 apoprotein + Produced biomass + 0.0079397 Cobinamide + 0.0079397 5,6-Dimethylbenzimidazole + 45.354 H2O + 41.2491 phosphate + 0.1849 Diphosphate in the cytosol. bio1, no gene assigned.
- H+ + NADH + Riboflavin → NAD+ + Reduced riboflavin in the cytosol. flavin reductase (NAD) (EC 1.5.1.36, 1.5.1.41), encoded by KAM_RS0102540. MetaNetX MNXR82867.
- Reduced ferredoxin + NADP+ ⇌ Oxidized ferredoxin + H+ + NADPH in the cytosol. ferredoxin oxidoreductase (EC 1.18.1.2), encoded by WP_002262017.1. MetaNetX MNXR2293.
- H+ + Menaquinone 8 + NADH → Menaquinol 8 + NAD+ in the cytosol. NADH dehydrogenase (menaquinone-8 & 0 protons) (EC 1.6.5.3), encoded by WP_019319351.1 or I6L88_RS06350 [WP_002262062.1]. MetaNetX MNXR83428.
- H+ + NADH + Ubiquinone-8 → NAD+ + Ubiquinol-8 in the cytosol. NADH dehydrogenase (ubiquinone-8 ) (EC 1.6.5.3), encoded by I6L88_RS06350 [WP_002262062.1] or WP_019319351.1. MetaNetX MNXR83430.
- 4.5 H+ [cytosol] + NADH [cytosol] + Ubiquinone-8 [cytosol] → 3.5 H+ [extracellular space] + NAD+ [cytosol] + Ubiquinol-8 [cytosol]. NADH dehydrogenase (ubiquinone-8 & 3.5 protons) (EC 1.6.5.3), encoded by WP_002262226.1. MetaNetX MNXR83431.
- 3 H+ [cytosol] + Menaquinone 8 [cytosol] + NADH [cytosol] → 2 H+ [extracellular space] + Menaquinol 8 [cytosol] + NAD+ [cytosol]. NADH dehydrogenase (menaquinone-8 & 2 protons) (EC 1.6.5.3), encoded by WP_002262226.1. MetaNetX MNXR69516.
- 2-Demethylmenaquinone 8 [cytosol] + 3.8 H+ [cytosol] + NADH [cytosol] → 2-Demethylmenaquinol 8 [cytosol] + 2.8 H+ [extracellular space] + NAD+ [cytosol]. NADH dehydrogenase (demethylmenaquinone-8 & 2.8 protons) (EC 1.6.5.3), encoded by WP_002262226.1. MetaNetX MNXR69517.
- 2-Demethylmenaquinone 8 + H+ + NADH → 2-Demethylmenaquinol 8 + NAD+ in the cytosol. NADH dehydrogenase (demethylmenaquinone-8 & 0 protons) (EC 1.6.5.3), encoded by I6L88_RS06350 [WP_002262062.1] or WP_019319351.1. MetaNetX MNXR26765.

Genes: I6L88_RS02085, KAM_RS0106875, KAM_RS0106895, KAM_RS0106890, KAM_RS0106880, KAM_RS0106885, KAM_RS0105215, KAM_RS0105220, KAM_RS0102395, KAM_RS0102540, WP_002262017.1, WP_019319351.1, I6L88_RS06350, WP_002262226.1